One subsystem of BP (cumbof/muODE), a genome-scale metabolic model of an organism or community that the file does not name: 11 reactions and 8 genes.

1. hydrogen-carbonate:L-glutamine amido-ligase (ADP-forming, carbamate-phosphorylating), EC 6.3.5.5
   H2O + 2 ATP + L-Glutamine + H2CO3 => 2 H+ + 2 ADP + Phosphate + L-Glutamate + Carbamoylphosphate  (cytosol)
   Genes: ABXX02000001_1_31 and ABXX02000001_1_32

2. Carbamoyl-phosphate:L-aspartate carbamoyltransferase, EC 2.1.3.2
   Carbamoylphosphate + L-Aspartate <=> H+ + Phosphate + N-Carbamoyl-L-aspartate  (cytosol)
   Genes: ABXX02000003_1_180

3. (S)-Dihydroorotate amidohydrolase, EC 3.5.2.3
   H2O + S-Dihydroorotate <=> H+ + N-Carbamoyl-L-aspartate  (cytosol)
   Genes: ABXX02000003_1_182

4. rxn07456, EC 6.3.5.5
   2 ATP + NH3 + H2CO3 => 2 H+ + 2 ADP + Phosphate + Carbamoylphosphate  (cytosol)
   Genes: ABXX02000001_1_31 and ABXX02000001_1_32

5. (S)-dihydroorotate:quinone oxidoreductase, EC 1.3.98.1
   S-Dihydroorotate + Ubiquinone-8 => Orotate + Ubiquinol-8  (cytosol)

6. Orotidine-5'-phosphate:diphosphate phospho-alpha-D-ribosyl-transferase, EC 2.4.2.10
   PRPP + Orotate => H+ + PPi + Orotidylic acid  (cytosol)
   Genes: ABXX02000003_1_186

7. orotidine-5'-phosphate carboxy-lyase (UMP-forming), EC 4.1.1.23
   H+ + Orotidylic acid => CO2 + UMP  (cytosol)
   Genes: ABXX02000001_1_30 or ABXX02000003_1_183

8. dihydroorotic acid (menaquinone-8), EC 1.3.98.1
   S-Dihydroorotate + Menaquinone 8 => Orotate + Menaquinol 8  (cytosol)
   Genes: ABXX02000003_1_185

9. 5-fluorouridine monophosphate:diphosphate phospho-alpha-D-ribosyl-transferase, EC 2.4.2.10
   PRPP + 5-FU => PPi + 5-Fluorouridine monophosphate  (cytosol)
   Genes: ABXX02000003_1_186

10. Fumarate dependent DHORD, EC 1.3.98.1
   Fumarate + S-Dihydroorotate => Succinate + Orotate  (cytosol)
   Genes: ABXX02000003_1_185

11. Dihydroorotate dehydrogenase, EC 1.3.98.1
   O2 + S-Dihydroorotate => H2O2 + Orotate  (cytosol)
   Genes: ABXX02000003_1_185

Subsystem: UMP biosynthesis II